Reactions with no subsystem in an organism or community that the file does not name (part 40 of 106)
Subsystem of modelKMX_Inulinase (edkerk/pcSecYeastSpecies), a genome-scale metabolic model of an organism or community that the file does not name. It holds 17131 reactions and 738 genes.

8528. r_KLMA_50012_subunit_degradation
   677 ATP + 677 H2O + KLMA 50012 subunit → 677 H+ + 677 ADP + 677 phosphate + 44 L-glycine + 34 L-serine + 36 L-glutamate + 16 L-glutamine + 24 L-aspartate + 53 L-alanine + 25 L-asparagine + 19 L-arginine + 36 L-threonine + 4 L-cysteine + 5 L-tryptophan + 6 L-methionine + 37 L-leucine + 44 L-valine + 36 L-isoleucine + 35 L-lysine + 19 L-proline + 8 L-histidine + 21 L-phenylalanine + 20 L-tyrosine  (cytoplasm)

8529. r_KLMA_50020_SP_degradation
   27 ATP + 27 H2O + KLMA 50020 sp → 27 H+ + 27 ADP + 27 phosphate + L-glycine + 2 L-serine + L-glutamine + L-aspartate + 2 L-asparagine + L-arginine + L-threonine + L-cysteine + L-methionine + 2 L-leucine + 2 L-valine + 2 L-isoleucine + L-lysine + 2 L-proline + L-phenylalanine  (cytoplasm)

8530. r_KLMA_50032_SP_degradation
   27 ATP + 27 H2O + KLMA 50032 sp → 27 H+ + 27 ADP + 27 phosphate + L-glycine + L-serine + L-glutamate + L-aspartate + L-asparagine + L-arginine + 2 L-threonine + L-methionine + 5 L-leucine + L-isoleucine + 3 L-lysine + L-phenylalanine + 2 L-tyrosine  (cytoplasm)

8531. r_KLMA_50050_subunit_degradation
   646 ATP + 646 H2O + KLMA 50050 subunit → 646 H+ + 646 ADP + 646 phosphate + 39 L-glycine + 40 L-serine + 29 L-glutamate + 19 L-glutamine + 24 L-aspartate + 46 L-alanine + 19 L-asparagine + 25 L-arginine + 24 L-threonine + 4 L-cysteine + 2 L-tryptophan + 14 L-methionine + 45 L-leucine + 32 L-valine + 28 L-isoleucine + 34 L-lysine + 22 L-proline + 12 L-histidine + 18 L-phenylalanine + 22 L-tyrosine  (cytoplasm)

8532. r_KLMA_50065_SP_degradation
   27 ATP + 27 H2O + KLMA 50065 sp → 27 H+ + 27 ADP + 27 phosphate + L-glycine + L-serine + 2 L-glutamate + L-asparagine + 2 L-arginine + L-threonine + 2 L-tryptophan + L-methionine + 3 L-leucine + L-isoleucine + L-lysine + 4 L-phenylalanine + L-tyrosine  (cytoplasm)

8533. r_KLMA_50071_SP_degradation
   27 ATP + 27 H2O + KLMA 50071 sp → 27 H+ + 27 ADP + 27 phosphate + L-serine + L-glutamine + 4 L-alanine + L-threonine + L-cysteine + L-methionine + 5 L-leucine + 2 L-isoleucine + L-lysine + 2 L-phenylalanine + 2 L-tyrosine  (cytoplasm)

8534. r_KLMA_50095_subunit_degradation
   516 ATP + 516 H2O + KLMA 50095 subunit → 516 H+ + 516 ADP + 516 phosphate + 23 L-glycine + 34 L-serine + 31 L-glutamate + 10 L-glutamine + 25 L-aspartate + 10 L-alanine + 33 L-asparagine + 21 L-arginine + 17 L-threonine + 5 L-cysteine + 4 L-tryptophan + 5 L-methionine + 38 L-leucine + 25 L-valine + 25 L-isoleucine + 27 L-lysine + 16 L-proline + 9 L-histidine + 23 L-phenylalanine + 17 L-tyrosine  (cytoplasm)

8535. r_KLMA_50104_subunit_degradation
   1242 ATP + 1242 H2O + KLMA 50104 subunit → 1242 H+ + 1242 ADP + 1242 phosphate + 80 L-glycine + 59 L-serine + 80 L-glutamate + 25 L-glutamine + 74 L-aspartate + 58 L-alanine + 43 L-asparagine + 38 L-arginine + 48 L-threonine + 6 L-cysteine + 8 L-tryptophan + 13 L-methionine + 71 L-leucine + 76 L-valine + 54 L-isoleucine + 86 L-lysine + 32 L-proline + 20 L-histidine + 46 L-phenylalanine + 40 L-tyrosine  (cytoplasm)

8536. r_KLMA_50121_SP_degradation
   27 ATP + 27 H2O + KLMA 50121 sp → 27 H+ + 27 ADP + 27 phosphate + 3 L-serine + 5 L-glutamate + L-glutamine + L-aspartate + 2 L-alanine + L-asparagine + L-threonine + L-methionine + L-leucine + 2 L-valine + 2 L-lysine + L-tyrosine  (cytoplasm)

8537. r_KLMA_50177_SP_degradation
   27 ATP + 27 H2O + KLMA 50177 sp → 27 H+ + 27 ADP + 27 phosphate + 2 L-serine + L-glutamine + L-tryptophan + L-methionine + 4 L-leucine + L-valine + 2 L-isoleucine + 2 L-lysine + L-proline + L-histidine + 4 L-phenylalanine + L-tyrosine  (cytoplasm)

8538. r_KLMA_50192_SP_degradation
   27 ATP + 27 H2O + KLMA 50192 sp → 27 H+ + 27 ADP + 27 phosphate + 2 L-serine + L-glutamate + L-glutamine + 3 L-aspartate + L-alanine + L-arginine + 2 L-threonine + L-methionine + 3 L-leucine + 2 L-isoleucine + L-proline + L-phenylalanine + 2 L-tyrosine  (cytoplasm)

8539. r_KLMA_50231_subunit_degradation
   510 ATP + 510 H2O + KLMA 50231 subunit → 510 H+ + 510 ADP + 510 phosphate + 31 L-glycine + 27 L-serine + 22 L-glutamate + 20 L-glutamine + 20 L-aspartate + 33 L-alanine + 16 L-asparagine + 16 L-arginine + 25 L-threonine + 2 L-cysteine + 3 L-tryptophan + 10 L-methionine + 41 L-leucine + 27 L-valine + 20 L-isoleucine + 27 L-lysine + 17 L-proline + 9 L-histidine + 14 L-phenylalanine + 14 L-tyrosine  (cytoplasm)

8540. r_KLMA_50235_SP_degradation
   27 ATP + 27 H2O + KLMA 50235 sp → 27 H+ + 27 ADP + 27 phosphate + 2 L-serine + L-glutamate + L-glutamine + L-asparagine + L-arginine + L-threonine + 3 L-methionine + 4 L-leucine + L-valine + 2 L-isoleucine + L-lysine + L-proline + L-histidine + L-tyrosine  (cytoplasm)

8541. r_KLMA_50250_SP_degradation
   27 ATP + 27 H2O + KLMA 50250 sp → 27 H+ + 27 ADP + 27 phosphate + L-glycine + 2 L-alanine + L-asparagine + L-arginine + L-tryptophan + L-methionine + 3 L-leucine + L-valine + 2 L-isoleucine + L-lysine + 2 L-histidine + 3 L-phenylalanine + 2 L-tyrosine  (cytoplasm)

8542. r_KLMA_50260_subunit_degradation
   448 ATP + 448 H2O + KLMA 50260 subunit → 448 H+ + 448 ADP + 448 phosphate + 27 L-glycine + 14 L-serine + 24 L-glutamate + 12 L-glutamine + 18 L-aspartate + 35 L-alanine + 29 L-asparagine + 11 L-arginine + 16 L-threonine + 2 L-cysteine + 8 L-tryptophan + 9 L-methionine + 29 L-leucine + 17 L-valine + 11 L-isoleucine + 30 L-lysine + 14 L-proline + 8 L-histidine + 18 L-phenylalanine + 14 L-tyrosine  (cytoplasm)

8543. r_KLMA_50267_SP_degradation
   27 ATP + 27 H2O + KLMA 50267 sp → 27 H+ + 27 ADP + 27 phosphate + L-glycine + 3 L-serine + L-aspartate + L-alanine + L-asparagine + 2 L-arginine + L-threonine + L-tryptophan + L-methionine + L-leucine + 5 L-isoleucine + L-lysine + L-proline + L-phenylalanine  (cytoplasm)

8544. r_KLMA_50274_subunit_degradation
   841 ATP + 841 H2O + KLMA 50274 subunit → 841 H+ + 841 ADP + 841 phosphate + 43 L-glycine + 39 L-serine + 46 L-glutamate + 18 L-glutamine + 51 L-aspartate + 50 L-alanine + 39 L-asparagine + 30 L-arginine + 41 L-threonine + L-cysteine + 12 L-methionine + 51 L-leucine + 51 L-valine + 58 L-isoleucine + 55 L-lysine + 21 L-proline + 9 L-histidine + 20 L-phenylalanine + 13 L-tyrosine  (cytoplasm)

8545. r_KLMA_50284_SP_degradation
   27 ATP + 27 H2O + KLMA 50284 sp → 27 H+ + 27 ADP + 27 phosphate + 2 L-glycine + 3 L-serine + L-glutamate + 3 L-alanine + L-asparagine + 2 L-threonine + 2 L-methionine + L-leucine + 2 L-valine + 2 L-isoleucine + L-histidine + L-phenylalanine  (cytoplasm)

8546. r_KLMA_50290_SP_degradation
   27 ATP + 27 H2O + KLMA 50290 sp → 27 H+ + 27 ADP + 27 phosphate + L-glycine + 4 L-serine + L-glutamine + 2 L-aspartate + L-alanine + 2 L-asparagine + 3 L-arginine + 2 L-methionine + L-leucine + L-valine + L-lysine + 2 L-proline  (cytoplasm)

8547. r_KLMA_50295_subunit_degradation
   2139 ATP + 2139 H2O + KLMA 50295 subunit → 2139 H+ + 2139 ADP + 2139 phosphate + 77 L-glycine + 107 L-serine + 118 L-glutamate + 111 L-glutamine + 95 L-aspartate + 155 L-alanine + 98 L-asparagine + 88 L-arginine + 104 L-threonine + 8 L-cysteine + 11 L-tryptophan + 43 L-methionine + 154 L-leucine + 58 L-valine + 83 L-isoleucine + 113 L-lysine + 98 L-proline + 31 L-histidine + 50 L-phenylalanine + 45 L-tyrosine  (cytoplasm)

8548. r_KLMA_50297_subunit_degradation
   747 ATP + 747 H2O + KLMA 50297 subunit → 747 H+ + 747 ADP + 747 phosphate + 42 L-glycine + 49 L-serine + 33 L-glutamate + 16 L-glutamine + 33 L-aspartate + 45 L-alanine + 26 L-asparagine + 30 L-arginine + 29 L-threonine + 6 L-cysteine + L-tryptophan + 14 L-methionine + 50 L-leucine + 48 L-valine + 38 L-isoleucine + 31 L-lysine + 24 L-proline + 15 L-histidine + 25 L-phenylalanine + 21 L-tyrosine  (cytoplasm)

8549. r_KLMA_50301_subunit_degradation
   769 ATP + 769 H2O + KLMA 50301 subunit → 769 H+ + 769 ADP + 769 phosphate + 49 L-glycine + 47 L-serine + 36 L-glutamate + 18 L-glutamine + 36 L-aspartate + 41 L-alanine + 37 L-asparagine + 23 L-arginine + 36 L-threonine + 11 L-cysteine + 5 L-tryptophan + 12 L-methionine + 48 L-leucine + 42 L-valine + 36 L-isoleucine + 40 L-lysine + 23 L-proline + 16 L-histidine + 26 L-phenylalanine + 11 L-tyrosine  (cytoplasm)

8550. r_KLMA_50327_SP_degradation
   27 ATP + 27 H2O + KLMA 50327 sp → 27 H+ + 27 ADP + 27 phosphate + 3 L-glycine + 3 L-serine + 3 L-glutamate + L-aspartate + 2 L-alanine + L-threonine + L-methionine + 2 L-isoleucine + L-lysine + L-proline + L-histidine + 2 L-phenylalanine  (cytoplasm)

8551. r_KLMA_50333_subunit_degradation
   1339 ATP + 1339 H2O + KLMA 50333 subunit → 1339 H+ + 1339 ADP + 1339 phosphate + 75 L-glycine + 78 L-serine + 54 L-glutamate + 44 L-glutamine + 56 L-aspartate + 74 L-alanine + 45 L-asparagine + 43 L-arginine + 59 L-threonine + 16 L-cysteine + 6 L-tryptophan + 22 L-methionine + 115 L-leucine + 67 L-valine + 61 L-isoleucine + 57 L-lysine + 61 L-proline + 28 L-histidine + 34 L-phenylalanine + 36 L-tyrosine  (cytoplasm)

8552. r_KLMA_50362_SP_degradation
   27 ATP + 27 H2O + KLMA 50362 sp → 27 H+ + 27 ADP + 27 phosphate + 3 L-glycine + 2 L-arginine + 2 L-methionine + L-leucine + 5 L-valine + 6 L-isoleucine + 2 L-tyrosine  (cytoplasm)

8553. r_KLMA_50368_SP_degradation
   27 ATP + 27 H2O + KLMA 50368 sp → 27 H+ + 27 ADP + 27 phosphate + 2 L-glycine + 2 L-alanine + 4 L-arginine + 2 L-threonine + L-methionine + 6 L-leucine + 2 L-valine + L-lysine + L-phenylalanine  (cytoplasm)

8554. r_KLMA_50381_SP_degradation
   27 ATP + 27 H2O + KLMA 50381 sp → 27 H+ + 27 ADP + 27 phosphate + 4 L-glycine + 4 L-serine + L-glutamate + L-glutamine + L-aspartate + L-alanine + 2 L-threonine + L-methionine + 2 L-valine + 3 L-isoleucine + L-tyrosine  (cytoplasm)

8555. r_KLMA_50390_SP_degradation
   28 ATP + 28 H2O + KLMA 50390 sp → 28 H+ + 28 ADP + 28 phosphate + L-glycine + 3 L-alanine + 2 L-asparagine + L-arginine + L-threonine + 2 L-methionine + 3 L-leucine + 3 L-valine + L-isoleucine + 5 L-phenylalanine  (cytoplasm)

8556. r_KLMA_50412_SP_degradation
   27 ATP + 27 H2O + KLMA 50412 sp → 27 H+ + 27 ADP + 27 phosphate + 3 L-serine + L-glutamate + L-alanine + L-methionine + 4 L-leucine + 3 L-valine + 3 L-lysine + L-proline + L-histidine + 3 L-phenylalanine  (cytoplasm)

8557. r_KLMA_50434_SP_degradation
   27 ATP + 27 H2O + KLMA 50434 sp → 27 H+ + 27 ADP + 27 phosphate + L-glycine + 3 L-serine + 2 L-glutamate + L-aspartate + 3 L-alanine + L-asparagine + L-tryptophan + L-methionine + L-leucine + 2 L-valine + 4 L-lysine + L-tyrosine  (cytoplasm)

8558. r_KLMA_50447_SP_degradation
   27 ATP + 27 H2O + KLMA 50447 sp → 27 H+ + 27 ADP + 27 phosphate + L-serine + L-aspartate + 2 L-alanine + L-arginine + 2 L-threonine + 3 L-methionine + L-leucine + 4 L-valine + L-isoleucine + L-lysine + 2 L-proline + 2 L-phenylalanine  (cytoplasm)

8559. r_KLMA_50469_subunit_degradation
   223 ATP + 223 H2O + KLMA 50469 subunit → 223 H+ + 223 ADP + 223 phosphate + 10 L-glycine + 13 L-serine + 18 L-glutamate + 6 L-glutamine + 9 L-aspartate + 7 L-alanine + 5 L-asparagine + 7 L-arginine + 11 L-threonine + L-tryptophan + 6 L-methionine + 22 L-leucine + 13 L-valine + 6 L-isoleucine + 27 L-lysine + L-proline + 3 L-histidine + 3 L-phenylalanine + 5 L-tyrosine  (cytoplasm)

8560. r_KLMA_50482_SP_degradation
   27 ATP + 27 H2O + KLMA 50482 sp → 27 H+ + 27 ADP + 27 phosphate + 2 L-serine + L-aspartate + L-alanine + 2 L-asparagine + L-arginine + L-methionine + 6 L-leucine + 3 L-valine + 2 L-isoleucine + 2 L-phenylalanine  (cytoplasm)

8561. r_KLMA_50493_subunit_degradation
   591 ATP + 591 H2O + KLMA 50493 subunit → 591 H+ + 591 ADP + 591 phosphate + 34 L-glycine + 35 L-serine + 32 L-glutamate + 8 L-glutamine + 18 L-aspartate + 65 L-alanine + 14 L-asparagine + 23 L-arginine + 27 L-threonine + L-cysteine + 14 L-methionine + 38 L-leucine + 34 L-valine + 25 L-isoleucine + 34 L-lysine + 31 L-proline + 3 L-histidine + 13 L-phenylalanine + 7 L-tyrosine  (cytoplasm)

8562. r_KLMA_50506_SP_degradation
   27 ATP + 27 H2O + KLMA 50506 sp → 27 H+ + 27 ADP + 27 phosphate + L-glycine + L-serine + L-glutamine + L-aspartate + 3 L-alanine + L-threonine + L-cysteine + L-tryptophan + L-methionine + L-leucine + 5 L-valine + L-lysine + L-histidine + L-phenylalanine + L-tyrosine  (cytoplasm)

8563. r_KLMA_50513_subunit_degradation
   605 ATP + 605 H2O + KLMA 50513 subunit → 605 H+ + 605 ADP + 605 phosphate + 27 L-glycine + 30 L-serine + 26 L-glutamate + 14 L-glutamine + 23 L-aspartate + 31 L-alanine + 30 L-asparagine + 19 L-arginine + 23 L-threonine + 4 L-cysteine + 3 L-tryptophan + 11 L-methionine + 55 L-leucine + 35 L-valine + 32 L-isoleucine + 37 L-lysine + 26 L-proline + 11 L-histidine + 11 L-phenylalanine + 19 L-tyrosine  (cytoplasm)

8564. r_KLMA_50573_SP_degradation
   27 ATP + 27 H2O + KLMA 50573 sp → 27 H+ + 27 ADP + 27 phosphate + 2 L-glycine + 2 L-serine + L-glutamine + L-aspartate + L-asparagine + 3 L-cysteine + L-methionine + L-leucine + L-valine + 4 L-isoleucine + L-proline + L-histidine + 2 L-tyrosine  (cytoplasm)

8565. r_KLMA_50581_subunit_degradation
   503 ATP + 503 H2O + KLMA 50581 subunit → 503 H+ + 503 ADP + 503 phosphate + 18 L-glycine + 26 L-serine + 26 L-glutamate + 22 L-glutamine + 18 L-aspartate + 17 L-alanine + 19 L-asparagine + 17 L-arginine + 22 L-threonine + 9 L-cysteine + L-tryptophan + 8 L-methionine + 27 L-leucine + 29 L-valine + 38 L-isoleucine + 38 L-lysine + 15 L-proline + 10 L-histidine + 18 L-phenylalanine + 10 L-tyrosine  (cytoplasm)

8566. r_KLMA_50597_SP_degradation
   27 ATP + 27 H2O + KLMA 50597 sp → 27 H+ + 27 ADP + 27 phosphate + L-glycine + 2 L-serine + L-glutamine + L-aspartate + 2 L-alanine + L-asparagine + L-threonine + 2 L-methionine + 4 L-leucine + 4 L-valine + L-isoleucine + L-phenylalanine  (cytoplasm)

8567. r_KLMA_50609_SP_degradation
   27 ATP + 27 H2O + KLMA 50609 sp → 27 H+ + 27 ADP + 27 phosphate + L-glycine + L-glutamate + L-aspartate + L-alanine + L-arginine + L-cysteine + L-methionine + 6 L-leucine + 2 L-valine + 2 L-lysine + L-proline + 2 L-phenylalanine + L-tyrosine  (cytoplasm)

8568. r_KLMA_50637_SP_degradation
   27 ATP + 27 H2O + KLMA 50637 sp → 27 H+ + 27 ADP + 27 phosphate + 2 L-glycine + 7 L-serine + L-glutamine + L-aspartate + 3 L-alanine + L-methionine + 2 L-leucine + L-valine + 2 L-lysine + L-histidine  (cytoplasm)

8569. r_KLMA_60009_SP_degradation
   29 ATP + 29 H2O + KLMA 60009 sp → 29 H+ + 29 ADP + 29 phosphate + 2 L-serine + L-glutamine + 2 L-alanine + L-arginine + L-cysteine + L-methionine + 6 L-leucine + 3 L-valine + 2 L-isoleucine + 2 L-lysine + 2 L-proline  (cytoplasm)

8570. r_KLMA_60036_SP_degradation
   27 ATP + 27 H2O + KLMA 60036 sp → 27 H+ + 27 ADP + 27 phosphate + L-glutamate + L-glutamine + L-asparagine + 4 L-arginine + 3 L-threonine + L-methionine + 2 L-leucine + 2 L-valine + L-isoleucine + 3 L-lysine + L-phenylalanine + L-tyrosine  (cytoplasm)

8571. r_KLMA_60040_SP_degradation
   27 ATP + 27 H2O + KLMA 60040 sp → 27 H+ + 27 ADP + 27 phosphate + 2 L-glycine + L-serine + L-glutamate + 2 L-asparagine + L-threonine + 2 L-cysteine + L-tryptophan + L-methionine + 3 L-leucine + 3 L-valine + L-isoleucine + L-lysine + L-proline + L-phenylalanine  (cytoplasm)

8572. r_KLMA_60041_SP_degradation
   27 ATP + 27 H2O + KLMA 60041 sp → 27 H+ + 27 ADP + 27 phosphate + L-glycine + 3 L-serine + 4 L-glutamate + 2 L-glutamine + 3 L-alanine + L-methionine + L-leucine + 2 L-valine + L-isoleucine + 3 L-proline  (cytoplasm)

8573. r_KLMA_60055_SP_degradation
   27 ATP + 27 H2O + KLMA 60055 sp → 27 H+ + 27 ADP + 27 phosphate + 2 L-serine + 5 L-glutamate + L-glutamine + 2 L-aspartate + L-alanine + L-asparagine + 2 L-cysteine + L-methionine + L-valine + L-isoleucine + 2 L-lysine + 2 L-histidine  (cytoplasm)

8574. r_KLMA_60070_SP_degradation
   27 ATP + 27 H2O + KLMA 60070 sp → 27 H+ + 27 ADP + 27 phosphate + 2 L-serine + 2 L-glutamate + 2 L-aspartate + 2 L-arginine + L-cysteine + 3 L-tryptophan + L-methionine + 2 L-leucine + L-proline + 2 L-histidine + 3 L-phenylalanine  (cytoplasm)

8575. r_KLMA_60073_subunit_degradation
   785 ATP + 785 H2O + KLMA 60073 subunit → 785 H+ + 785 ADP + 785 phosphate + 44 L-glycine + 50 L-serine + 34 L-glutamate + 17 L-glutamine + 24 L-aspartate + 53 L-alanine + 21 L-asparagine + 21 L-arginine + 27 L-threonine + 9 L-cysteine + 15 L-tryptophan + 19 L-methionine + 64 L-leucine + 42 L-valine + 38 L-isoleucine + 32 L-lysine + 24 L-proline + 12 L-histidine + 38 L-phenylalanine + 21 L-tyrosine  (cytoplasm)

8576. r_KLMA_60086_subunit_degradation
   443 ATP + 443 H2O + KLMA 60086 subunit → 443 H+ + 443 ADP + 443 phosphate + 16 L-glycine + 33 L-serine + 21 L-glutamate + 14 L-glutamine + 19 L-aspartate + 16 L-alanine + 16 L-asparagine + 16 L-arginine + 11 L-threonine + L-tryptophan + 5 L-methionine + 38 L-leucine + 18 L-valine + 16 L-isoleucine + 27 L-lysine + 18 L-proline + 14 L-histidine + 25 L-phenylalanine + 18 L-tyrosine  (cytoplasm)

8577. r_KLMA_60090_subunit_degradation
   564 ATP + 564 H2O + KLMA 60090 subunit → 564 H+ + 564 ADP + 564 phosphate + 20 L-glycine + 41 L-serine + 37 L-glutamate + 19 L-glutamine + 45 L-aspartate + 21 L-alanine + 14 L-asparagine + 29 L-arginine + 25 L-threonine + 4 L-cysteine + 3 L-tryptophan + 7 L-methionine + 35 L-leucine + 20 L-valine + 13 L-isoleucine + 44 L-lysine + 21 L-proline + 9 L-histidine + 18 L-phenylalanine + 10 L-tyrosine  (cytoplasm)

8578. r_KLMA_60091_subunit_degradation
   245 ATP + 245 H2O + KLMA 60091 subunit → 245 H+ + 245 ADP + 245 phosphate + 11 L-glycine + 11 L-serine + 10 L-glutamate + 8 L-glutamine + 12 L-aspartate + 11 L-alanine + 9 L-asparagine + 7 L-arginine + 5 L-threonine + 5 L-cysteine + 4 L-tryptophan + 8 L-methionine + 14 L-leucine + 23 L-valine + 7 L-isoleucine + 15 L-lysine + 10 L-proline + 6 L-histidine + 8 L-phenylalanine + 6 L-tyrosine  (cytoplasm)

8579. r_KLMA_60113_SP_degradation
   27 ATP + 27 H2O + KLMA 60113 sp → 27 H+ + 27 ADP + 27 phosphate + 2 L-glycine + L-serine + L-alanine + 2 L-asparagine + L-threonine + L-methionine + 4 L-valine + 3 L-lysine + L-proline + L-histidine + 3 L-phenylalanine + L-tyrosine  (cytoplasm)

8580. r_KLMA_60114_subunit_degradation
   547 ATP + 547 H2O + KLMA 60114 subunit → 547 H+ + 547 ADP + 547 phosphate + 24 L-glycine + 30 L-serine + 27 L-glutamate + 12 L-glutamine + 25 L-aspartate + 35 L-alanine + 22 L-asparagine + 23 L-arginine + 16 L-threonine + 4 L-cysteine + L-tryptophan + 9 L-methionine + 51 L-leucine + 29 L-valine + 22 L-isoleucine + 28 L-lysine + 27 L-proline + 11 L-histidine + 14 L-phenylalanine + 12 L-tyrosine  (cytoplasm)

8581. r_KLMA_60167_subunit_degradation
   439 ATP + 439 H2O + KLMA 60167 subunit → 439 H+ + 439 ADP + 439 phosphate + 31 L-glycine + 22 L-serine + 21 L-glutamate + 11 L-glutamine + 16 L-aspartate + 28 L-alanine + 16 L-asparagine + 13 L-arginine + 25 L-threonine + L-cysteine + 5 L-methionine + 33 L-leucine + 32 L-valine + 20 L-isoleucine + 24 L-lysine + 17 L-proline + 7 L-histidine + 13 L-phenylalanine + 4 L-tyrosine  (cytoplasm)

8582. r_KLMA_60180_SP_degradation
   27 ATP + 27 H2O + KLMA 60180 sp → 27 H+ + 27 ADP + 27 phosphate + 2 L-glycine + 2 L-serine + L-aspartate + 2 L-alanine + L-asparagine + 2 L-arginine + 3 L-threonine + L-methionine + 2 L-leucine + 3 L-valine + 2 L-lysine  (cytoplasm)

8583. r_KLMA_60187_SP_degradation
   27 ATP + 27 H2O + KLMA 60187 sp → 27 H+ + 27 ADP + 27 phosphate + 5 L-serine + L-glutamine + 5 L-alanine + L-tryptophan + L-methionine + 3 L-leucine + 4 L-valine + L-phenylalanine  (cytoplasm)

8584. r_KLMA_60198_SP_degradation
   27 ATP + 27 H2O + KLMA 60198 sp → 27 H+ + 27 ADP + 27 phosphate + 3 L-glutamate + 2 L-glutamine + L-aspartate + 3 L-alanine + L-asparagine + L-methionine + 2 L-leucine + 2 L-valine + 3 L-lysine + L-proline + 2 L-phenylalanine  (cytoplasm)

8585. r_KLMA_60226_subunit_degradation
   791 ATP + 791 H2O + KLMA 60226 subunit → 791 H+ + 791 ADP + 791 phosphate + 38 L-glycine + 50 L-serine + 44 L-glutamate + 25 L-glutamine + 36 L-aspartate + 54 L-alanine + 28 L-asparagine + 33 L-arginine + 31 L-threonine + 8 L-cysteine + 7 L-tryptophan + 10 L-methionine + 44 L-leucine + 54 L-valine + 34 L-isoleucine + 34 L-lysine + 28 L-proline + 11 L-histidine + 23 L-phenylalanine + 18 L-tyrosine  (cytoplasm)

8586. r_KLMA_60243_subunit_degradation
   721 ATP + 721 H2O + KLMA 60243 subunit → 721 H+ + 721 ADP + 721 phosphate + 29 L-glycine + 19 L-serine + 40 L-glutamate + 20 L-glutamine + 31 L-aspartate + 43 L-alanine + 29 L-asparagine + 24 L-arginine + 42 L-threonine + 5 L-cysteine + 9 L-tryptophan + 15 L-methionine + 54 L-leucine + 36 L-valine + 39 L-isoleucine + 38 L-lysine + 30 L-proline + 15 L-histidine + 22 L-phenylalanine + 16 L-tyrosine  (cytoplasm)

8587. r_KLMA_60252_subunit_degradation
   1283 ATP + 1283 H2O + KLMA 60252 subunit → 1283 H+ + 1283 ADP + 1283 phosphate + 46 L-glycine + 71 L-serine + 87 L-glutamate + 38 L-glutamine + 46 L-aspartate + 62 L-alanine + 47 L-asparagine + 69 L-arginine + 66 L-threonine + 7 L-cysteine + 4 L-tryptophan + 10 L-methionine + 76 L-leucine + 52 L-valine + 51 L-isoleucine + 91 L-lysine + 54 L-proline + 24 L-histidine + 38 L-phenylalanine + 49 L-tyrosine  (cytoplasm)

8588. r_KLMA_60256_SP_degradation
   27 ATP + 27 H2O + KLMA 60256 sp → 27 H+ + 27 ADP + 27 phosphate + L-glycine + 6 L-serine + 2 L-glutamate + 2 L-aspartate + L-alanine + L-threonine + L-methionine + L-leucine + L-valine + 2 L-isoleucine + 2 L-proline + L-tyrosine  (cytoplasm)

8589. r_KLMA_60263_SP_degradation
   27 ATP + 27 H2O + KLMA 60263 sp → 27 H+ + 27 ADP + 27 phosphate + L-glycine + L-serine + 3 L-glutamate + L-glutamine + L-asparagine + L-methionine + 2 L-leucine + 2 L-valine + L-isoleucine + 3 L-lysine + L-proline + L-histidine + L-phenylalanine + 2 L-tyrosine  (cytoplasm)

8590. r_KLMA_60271_subunit_degradation
   494 ATP + 494 H2O + KLMA 60271 subunit → 494 H+ + 494 ADP + 494 phosphate + 27 L-glycine + 36 L-serine + 22 L-glutamate + 12 L-glutamine + 21 L-aspartate + 23 L-alanine + 24 L-asparagine + 14 L-arginine + 23 L-threonine + 3 L-cysteine + 6 L-tryptophan + 7 L-methionine + 32 L-leucine + 32 L-valine + 24 L-isoleucine + 34 L-lysine + 17 L-proline + 3 L-histidine + 10 L-phenylalanine + 11 L-tyrosine  (cytoplasm)

8591. r_KLMA_60284_subunit_degradation
   1384 ATP + 1384 H2O + KLMA 60284 subunit → 1384 H+ + 1384 ADP + 1384 phosphate + 52 L-glycine + 66 L-serine + 93 L-glutamate + 58 L-glutamine + 80 L-aspartate + 47 L-alanine + 50 L-asparagine + 59 L-arginine + 53 L-threonine + 6 L-cysteine + 16 L-tryptophan + 17 L-methionine + 109 L-leucine + 54 L-valine + 65 L-isoleucine + 108 L-lysine + 31 L-proline + 18 L-histidine + 40 L-phenylalanine + 44 L-tyrosine  (cytoplasm)

8592. r_KLMA_60323_SP_degradation
   27 ATP + 27 H2O + KLMA 60323 sp → 27 H+ + 27 ADP + 27 phosphate + 2 L-serine + L-glutamate + 2 L-aspartate + 3 L-alanine + 3 L-threonine + L-methionine + L-leucine + 3 L-valine + L-isoleucine + L-proline + L-histidine + 2 L-tyrosine  (cytoplasm)

8593. r_KLMA_60335_subunit_degradation
   834 ATP + 834 H2O + KLMA 60335 subunit → 834 H+ + 834 ADP + 834 phosphate + 42 L-glycine + 39 L-serine + 40 L-glutamate + 21 L-glutamine + 43 L-aspartate + 45 L-alanine + 29 L-asparagine + 34 L-arginine + 33 L-threonine + 9 L-cysteine + 4 L-tryptophan + 16 L-methionine + 63 L-leucine + 50 L-valine + 36 L-isoleucine + 42 L-lysine + 39 L-proline + 14 L-histidine + 26 L-phenylalanine + 18 L-tyrosine  (cytoplasm)

8594. r_KLMA_60357_subunit_degradation
   534 ATP + 534 H2O + KLMA 60357 subunit → 534 H+ + 534 ADP + 534 phosphate + 24 L-glycine + 40 L-serine + 17 L-glutamate + 12 L-glutamine + 21 L-aspartate + 16 L-alanine + 20 L-asparagine + 20 L-arginine + 31 L-threonine + 5 L-cysteine + 4 L-tryptophan + 7 L-methionine + 44 L-leucine + 27 L-valine + 29 L-isoleucine + 26 L-lysine + 26 L-proline + 15 L-histidine + 20 L-phenylalanine + 8 L-tyrosine  (cytoplasm)

8595. r_KLMA_60361_SP_degradation
   27 ATP + 27 H2O + KLMA 60361 sp → 27 H+ + 27 ADP + 27 phosphate + 3 L-serine + L-glutamate + 2 L-glutamine + 3 L-aspartate + 2 L-arginine + L-threonine + L-methionine + 4 L-leucine + 2 L-valine + 2 L-phenylalanine  (cytoplasm)

8596. r_KLMA_60370_SP_degradation
   27 ATP + 27 H2O + KLMA 60370 sp → 27 H+ + 27 ADP + 27 phosphate + 3 L-serine + L-glutamate + 3 L-glutamine + 3 L-alanine + L-asparagine + L-arginine + L-threonine + L-methionine + L-leucine + 2 L-isoleucine + 2 L-lysine + L-proline + L-tyrosine  (cytoplasm)

8597. r_KLMA_60393_subunit_degradation
   1289 ATP + 1289 H2O + KLMA 60393 subunit → 1289 H+ + 1289 ADP + 1289 phosphate + 43 L-glycine + 78 L-serine + 68 L-glutamate + 40 L-glutamine + 58 L-aspartate + 43 L-alanine + 50 L-asparagine + 41 L-arginine + 63 L-threonine + 12 L-cysteine + 19 L-tryptophan + 14 L-methionine + 117 L-leucine + 46 L-valine + 65 L-isoleucine + 74 L-lysine + 46 L-proline + 36 L-histidine + 42 L-phenylalanine + 38 L-tyrosine  (cytoplasm)

8598. r_KLMA_60401_subunit_degradation
   664 ATP + 664 H2O + KLMA 60401 subunit → 664 H+ + 664 ADP + 664 phosphate + 31 L-glycine + 32 L-serine + 25 L-glutamate + 30 L-glutamine + 31 L-aspartate + 39 L-alanine + 34 L-asparagine + 26 L-arginine + 25 L-threonine + 5 L-cysteine + 8 L-tryptophan + 11 L-methionine + 32 L-leucine + 31 L-valine + 23 L-isoleucine + 30 L-lysine + 36 L-proline + 18 L-histidine + 27 L-phenylalanine + 18 L-tyrosine  (cytoplasm)

8599. r_KLMA_60414_SP_degradation
   27 ATP + 27 H2O + KLMA 60414 sp → 27 H+ + 27 ADP + 27 phosphate + 5 L-serine + L-glutamate + 2 L-aspartate + L-alanine + L-asparagine + L-threonine + L-methionine + 2 L-leucine + 3 L-valine + 2 L-isoleucine + 2 L-lysine  (cytoplasm)

8600. r_KLMA_60417_SP_degradation
   27 ATP + 27 H2O + KLMA 60417 sp → 27 H+ + 27 ADP + 27 phosphate + 4 L-serine + 2 L-glutamate + L-glutamine + 4 L-alanine + L-asparagine + 2 L-threonine + L-methionine + 4 L-valine + L-isoleucine + L-lysine  (cytoplasm)

8601. r_KLMA_60426_SP_degradation
   27 ATP + 27 H2O + KLMA 60426 sp → 27 H+ + 27 ADP + 27 phosphate + 2 L-serine + 4 L-glutamine + L-alanine + L-arginine + L-threonine + L-methionine + 3 L-leucine + L-valine + 2 L-isoleucine + 2 L-lysine + L-proline + L-histidine + L-phenylalanine  (cytoplasm)

8602. r_KLMA_60455_SP_degradation
   27 ATP + 27 H2O + KLMA 60455 sp → 27 H+ + 27 ADP + 27 phosphate + 5 L-serine + L-glutamine + 3 L-aspartate + 2 L-asparagine + 2 L-arginine + L-threonine + L-methionine + 2 L-valine + L-isoleucine + 2 L-lysine + L-histidine  (cytoplasm)

8603. r_KLMA_60457_SP_degradation
   27 ATP + 27 H2O + KLMA 60457 sp → 27 H+ + 27 ADP + 27 phosphate + L-glycine + L-serine + 3 L-alanine + L-asparagine + 2 L-methionine + 6 L-leucine + L-valine + 2 L-lysine + 2 L-phenylalanine + 2 L-tyrosine  (cytoplasm)

8604. r_KLMA_60462_subunit_degradation
   439 ATP + 439 H2O + KLMA 60462 subunit → 439 H+ + 439 ADP + 439 phosphate + 24 L-glycine + 17 L-serine + 28 L-glutamate + 10 L-glutamine + 19 L-aspartate + 22 L-alanine + 26 L-asparagine + 13 L-arginine + 10 L-threonine + 6 L-cysteine + 3 L-tryptophan + 9 L-methionine + 30 L-leucine + 13 L-valine + 18 L-isoleucine + 29 L-lysine + 16 L-proline + 11 L-histidine + 20 L-phenylalanine + 15 L-tyrosine  (cytoplasm)

8605. r_KLMA_60482_subunit_degradation
   712 ATP + 712 H2O + KLMA 60482 subunit → 712 H+ + 712 ADP + 712 phosphate + 42 L-glycine + 42 L-serine + 44 L-glutamate + 22 L-glutamine + 28 L-aspartate + 35 L-alanine + 23 L-asparagine + 21 L-arginine + 23 L-threonine + 5 L-cysteine + 3 L-tryptophan + 9 L-methionine + 63 L-leucine + 45 L-valine + 25 L-isoleucine + 39 L-lysine + 22 L-proline + 14 L-histidine + 22 L-phenylalanine + 22 L-tyrosine  (cytoplasm)

8606. r_KLMA_60493_subunit_degradation
   574 ATP + 574 H2O + KLMA 60493 subunit → 574 H+ + 574 ADP + 574 phosphate + 27 L-glycine + 26 L-serine + 28 L-glutamate + 12 L-glutamine + 34 L-aspartate + 40 L-alanine + 27 L-asparagine + 20 L-arginine + 23 L-threonine + 8 L-cysteine + L-tryptophan + 7 L-methionine + 30 L-leucine + 35 L-valine + 38 L-isoleucine + 31 L-lysine + 14 L-proline + 12 L-histidine + 17 L-phenylalanine + 13 L-tyrosine  (cytoplasm)

8607. r_KLMA_60515_SP_degradation
   27 ATP + 27 H2O + KLMA 60515 sp → 27 H+ + 27 ADP + 27 phosphate + L-serine + 2 L-arginine + L-threonine + 3 L-methionine + 2 L-leucine + L-valine + 3 L-isoleucine + L-lysine + 2 L-proline + 2 L-histidine + L-phenylalanine + 2 L-tyrosine  (cytoplasm)

8608. r_KLMA_60520_SP_degradation
   27 ATP + 27 H2O + KLMA 60520 sp → 27 H+ + 27 ADP + 27 phosphate + 3 L-alanine + L-asparagine + 2 L-arginine + L-cysteine + 2 L-tryptophan + L-methionine + 4 L-leucine + 2 L-valine + L-isoleucine + L-proline + L-phenylalanine + 2 L-tyrosine  (cytoplasm)

8609. r_KLMA_60527_subunit_degradation
   678 ATP + 678 H2O + KLMA 60527 subunit → 678 H+ + 678 ADP + 678 phosphate + 26 L-glycine + 33 L-serine + 38 L-glutamate + 29 L-glutamine + 28 L-aspartate + 19 L-alanine + 30 L-asparagine + 22 L-arginine + 32 L-threonine + 11 L-cysteine + 5 L-tryptophan + 13 L-methionine + 58 L-leucine + 20 L-valine + 43 L-isoleucine + 40 L-lysine + 23 L-proline + 13 L-histidine + 23 L-phenylalanine + 17 L-tyrosine  (cytoplasm)

8610. r_KLMA_60529_subunit_degradation
   607 ATP + 607 H2O + KLMA 60529 subunit → 607 H+ + 607 ADP + 607 phosphate + 31 L-glycine + 34 L-serine + 31 L-glutamate + 12 L-glutamine + 23 L-aspartate + 69 L-alanine + 18 L-asparagine + 14 L-arginine + 27 L-threonine + 3 L-cysteine + 2 L-tryptophan + 10 L-methionine + 35 L-leucine + 30 L-valine + 32 L-isoleucine + 38 L-lysine + 33 L-proline + 4 L-histidine + 14 L-phenylalanine + 8 L-tyrosine  (cytoplasm)

8611. r_KLMA_60541_subunit_degradation
   1326 ATP + 1326 H2O + KLMA 60541 subunit → 1326 H+ + 1326 ADP + 1326 phosphate + 71 L-glycine + 72 L-serine + 75 L-glutamate + 48 L-glutamine + 50 L-aspartate + 73 L-alanine + 38 L-asparagine + 54 L-arginine + 61 L-threonine + 7 L-cysteine + 17 L-tryptophan + 15 L-methionine + 94 L-leucine + 60 L-valine + 52 L-isoleucine + 60 L-lysine + 51 L-proline + 36 L-histidine + 51 L-phenylalanine + 36 L-tyrosine  (cytoplasm)

8612. r_KLMA_60553_SP_degradation
   26 ATP + 26 H2O + KLMA 60553 sp → 26 H+ + 26 ADP + 26 phosphate + L-glycine + 2 L-aspartate + L-alanine + 2 L-asparagine + L-threonine + L-methionine + 2 L-leucine + 2 L-valine + L-isoleucine + 4 L-lysine + 2 L-proline + L-phenylalanine  (cytoplasm)

8613. r_KLMA_60556_SP_degradation
   27 ATP + 27 H2O + KLMA 60556 sp → 27 H+ + 27 ADP + 27 phosphate + 2 L-glutamine + 2 L-aspartate + 3 L-alanine + 2 L-threonine + 3 L-methionine + 2 L-leucine + 2 L-isoleucine + 4 L-phenylalanine + L-tyrosine  (cytoplasm)

8614. r_KLMA_60557_subunit_degradation
   648 ATP + 648 H2O + KLMA 60557 subunit → 648 H+ + 648 ADP + 648 phosphate + 32 L-glycine + 45 L-serine + 18 L-glutamate + 11 L-glutamine + 14 L-aspartate + 34 L-alanine + 17 L-asparagine + 9 L-arginine + 32 L-threonine + 11 L-cysteine + 10 L-tryptophan + 8 L-methionine + 46 L-leucine + 39 L-valine + 51 L-isoleucine + 27 L-lysine + 16 L-proline + 13 L-histidine + 39 L-phenylalanine + 28 L-tyrosine  (cytoplasm)

8615. r_KLMA_60558_SP_degradation
   27 ATP + 27 H2O + KLMA 60558 sp → 27 H+ + 27 ADP + 27 phosphate + L-glycine + 5 L-serine + 5 L-glutamate + L-glutamine + 2 L-alanine + 2 L-asparagine + L-methionine + L-leucine + L-valine + L-lysine + L-phenylalanine  (cytoplasm)

8616. r_KLMA_70001_SP_degradation
   27 ATP + 27 H2O + KLMA 70001 sp → 27 H+ + 27 ADP + 27 phosphate + L-glycine + 5 L-serine + 5 L-glutamate + L-glutamine + 2 L-alanine + 2 L-asparagine + L-methionine + L-leucine + L-valine + L-lysine + L-phenylalanine  (cytoplasm)

8617. r_KLMA_70003_SP_degradation
   27 ATP + 27 H2O + KLMA 70003 sp → 27 H+ + 27 ADP + 27 phosphate + 4 L-serine + 3 L-glutamate + L-glutamine + 3 L-aspartate + L-threonine + L-methionine + 3 L-valine + L-isoleucine + 3 L-lysine + L-tyrosine  (cytoplasm)

8618. r_KLMA_70045_SP_degradation
   40 ATP + 40 H2O + KLMA 70045 sp → 40 H+ + 40 ADP + 40 phosphate + 2 L-glycine + 4 L-serine + L-glutamate + L-glutamine + L-aspartate + L-alanine + L-arginine + 2 L-tryptophan + 3 L-methionine + 5 L-leucine + 3 L-valine + 2 L-isoleucine + 2 L-lysine + L-proline + L-histidine + L-phenylalanine  (cytoplasm)

8619. r_KLMA_70050_SP_degradation
   27 ATP + 27 H2O + KLMA 70050 sp → 27 H+ + 27 ADP + 27 phosphate + 2 L-glycine + L-glutamate + L-alanine + 2 L-arginine + L-cysteine + L-methionine + 5 L-leucine + 4 L-valine + L-lysine + L-histidine + 2 L-phenylalanine  (cytoplasm)

8620. r_KLMA_70077_subunit_degradation
   1146 ATP + 1146 H2O + KLMA 70077 subunit → 1146 H+ + 1146 ADP + 1146 phosphate + 47 L-glycine + 70 L-serine + 56 L-glutamate + 27 L-glutamine + 48 L-aspartate + 43 L-alanine + 51 L-asparagine + 33 L-arginine + 48 L-threonine + 12 L-cysteine + 17 L-tryptophan + 24 L-methionine + 78 L-leucine + 61 L-valine + 56 L-isoleucine + 74 L-lysine + 53 L-proline + 19 L-histidine + 34 L-phenylalanine + 32 L-tyrosine  (cytoplasm)

8621. r_KLMA_70086_SP_degradation
   27 ATP + 27 H2O + KLMA 70086 sp → 27 H+ + 27 ADP + 27 phosphate + 5 L-glycine + 3 L-serine + L-alanine + L-methionine + L-leucine + 5 L-valine + 2 L-isoleucine + 2 L-lysine + L-tyrosine  (cytoplasm)

8622. r_KLMA_70104_SP_degradation
   31 ATP + 31 H2O + KLMA 70104 sp → 31 H+ + 31 ADP + 31 phosphate + L-serine + L-glutamine + 5 L-alanine + L-arginine + 2 L-threonine + L-methionine + 7 L-leucine + L-isoleucine + L-lysine + L-proline + 3 L-phenylalanine  (cytoplasm)

8623. r_KLMA_70152_SP_degradation
   27 ATP + 27 H2O + KLMA 70152 sp → 27 H+ + 27 ADP + 27 phosphate + 3 L-glycine + 4 L-serine + L-glutamine + 2 L-alanine + 2 L-threonine + L-cysteine + L-methionine + 2 L-leucine + 2 L-valine + 2 L-isoleucine + L-histidine  (cytoplasm)

8624. r_KLMA_70175_subunit_degradation
   1116 ATP + 1116 H2O + KLMA 70175 subunit → 1116 H+ + 1116 ADP + 1116 phosphate + 64 L-glycine + 76 L-serine + 51 L-glutamate + 33 L-glutamine + 41 L-aspartate + 66 L-alanine + 49 L-asparagine + 31 L-arginine + 50 L-threonine + 7 L-cysteine + 8 L-tryptophan + 7 L-methionine + 85 L-leucine + 68 L-valine + 61 L-isoleucine + 57 L-lysine + 35 L-proline + 14 L-histidine + 28 L-phenylalanine + 29 L-tyrosine  (cytoplasm)

8625. r_KLMA_70184_subunit_degradation
   560 ATP + 560 H2O + KLMA 70184 subunit → 560 H+ + 560 ADP + 560 phosphate + 40 L-glycine + 37 L-serine + 16 L-glutamate + 13 L-glutamine + 27 L-aspartate + 31 L-alanine + 22 L-asparagine + 15 L-arginine + 34 L-threonine + 5 L-cysteine + 3 L-tryptophan + 11 L-methionine + 44 L-leucine + 22 L-valine + 30 L-isoleucine + 23 L-lysine + 23 L-proline + 10 L-histidine + 18 L-phenylalanine + 8 L-tyrosine  (cytoplasm)

8626. r_KLMA_70185_SP_degradation
   27 ATP + 27 H2O + KLMA 70185 sp → 27 H+ + 27 ADP + 27 phosphate + L-glycine + L-serine + L-aspartate + L-asparagine + 2 L-threonine + L-cysteine + L-methionine + 2 L-leucine + 3 L-valine + 3 L-isoleucine + 2 L-phenylalanine + 3 L-tyrosine  (cytoplasm)

8627. r_KLMA_70191_SP_degradation
   27 ATP + 27 H2O + KLMA 70191 sp → 27 H+ + 27 ADP + 27 phosphate + L-glycine + 5 L-serine + 2 L-glutamine + 3 L-asparagine + L-methionine + 2 L-leucine + 2 L-lysine + 4 L-proline + L-phenylalanine  (cytoplasm)

8628. r_KLMA_70199_SP_degradation
   27 ATP + 27 H2O + KLMA 70199 sp → 27 H+ + 27 ADP + 27 phosphate + 2 L-serine + 2 L-aspartate + 3 L-alanine + 2 L-threonine + L-cysteine + L-tryptophan + L-methionine + 5 L-leucine + L-valine + L-isoleucine + L-histidine + L-tyrosine  (cytoplasm)

8629. r_KLMA_70202_SP_degradation
   27 ATP + 27 H2O + KLMA 70202 sp → 27 H+ + 27 ADP + 27 phosphate + 2 L-glycine + 3 L-serine + L-glutamine + 2 L-alanine + L-asparagine + L-arginine + 3 L-threonine + L-methionine + L-leucine + 3 L-valine + 2 L-isoleucine + L-phenylalanine  (cytoplasm)

8630. r_KLMA_70216_SP_degradation
   27 ATP + 27 H2O + KLMA 70216 sp → 27 H+ + 27 ADP + 27 phosphate + L-glycine + 2 L-serine + L-glutamate + 2 L-glutamine + L-aspartate + 3 L-alanine + L-methionine + L-leucine + L-valine + L-isoleucine + 2 L-proline + 4 L-phenylalanine + L-tyrosine  (cytoplasm)

8631. r_KLMA_70223_SP_degradation
   27 ATP + 27 H2O + KLMA 70223 sp → 27 H+ + 27 ADP + 27 phosphate + 3 L-glycine + L-aspartate + 2 L-alanine + L-threonine + L-cysteine + L-methionine + 4 L-leucine + 5 L-valine + L-isoleucine + L-lysine + L-phenylalanine  (cytoplasm)

8632. r_KLMA_70251_SP_degradation
   28 ATP + 28 H2O + KLMA 70251 sp → 28 H+ + 28 ADP + 28 phosphate + 2 L-glycine + 2 L-aspartate + L-alanine + 2 L-asparagine + L-threonine + L-methionine + 2 L-leucine + 2 L-valine + L-isoleucine + 4 L-lysine + 2 L-proline + 2 L-phenylalanine  (cytoplasm)

8633. r_KLMA_70261_subunit_degradation
   683 ATP + 683 H2O + KLMA 70261 subunit → 683 H+ + 683 ADP + 683 phosphate + 38 L-glycine + 46 L-serine + 39 L-glutamate + 18 L-glutamine + 21 L-aspartate + 28 L-alanine + 28 L-asparagine + 23 L-arginine + 33 L-threonine + 8 L-cysteine + 15 L-tryptophan + 9 L-methionine + 42 L-leucine + 37 L-valine + 38 L-isoleucine + 23 L-lysine + 24 L-proline + 12 L-histidine + 24 L-phenylalanine + 21 L-tyrosine  (cytoplasm)

8634. r_KLMA_70262_SP_degradation
   27 ATP + 27 H2O + KLMA 70262 sp → 27 H+ + 27 ADP + 27 phosphate + L-glycine + 3 L-serine + L-glutamate + L-aspartate + 3 L-asparagine + L-tryptophan + L-methionine + 2 L-leucine + L-valine + 2 L-isoleucine + L-lysine + 2 L-proline + L-histidine + L-tyrosine  (cytoplasm)

8635. r_KLMA_70286_subunit_degradation
   721 ATP + 721 H2O + KLMA 70286 subunit → 721 H+ + 721 ADP + 721 phosphate + 48 L-glycine + 25 L-serine + 42 L-glutamate + 15 L-glutamine + 39 L-aspartate + 32 L-alanine + 22 L-asparagine + 19 L-arginine + 36 L-threonine + 3 L-cysteine + 12 L-tryptophan + 15 L-methionine + 49 L-leucine + 19 L-valine + 34 L-isoleucine + 41 L-lysine + 35 L-proline + 13 L-histidine + 29 L-phenylalanine + 28 L-tyrosine  (cytoplasm)

8636. r_KLMA_70289_SP_degradation
   27 ATP + 27 H2O + KLMA 70289 sp → 27 H+ + 27 ADP + 27 phosphate + 2 L-glycine + L-serine + 2 L-glutamate + 2 L-alanine + 3 L-threonine + L-cysteine + L-tryptophan + L-methionine + 2 L-leucine + 2 L-valine + 2 L-isoleucine + L-phenylalanine + L-tyrosine  (cytoplasm)